AGORA2 Escherichia coli O104 H4 str GOS1: Transport, periplasmatic (part 5 of 6)
Organism: Escherichia coli O104 H4 str GOS1
1157 reactions.

reaction | equation | compartment | EC | gene rule | PMID
MNLtex: D-Mannitol diffusion extracellular to periplasm | D-Mannitol [extracellular space] <-> D-Mannitol [periplasm] | several | - | - | -
MNLptspp: mannitol transport via PEP:Pyr PTS, periplasmatic | D-Mannitol [periplasm] + Phosphoenolpyruvate [cytosol] -> D-Mannitol 1-phosphate [cytosol] + Pyruvate [cytosol] | several | - | - | -
MOPStex: 3-(n-Morpholino)Propanesulfonic Acid diffusion extracellular to periplasm | 3-(n-Morpholino)Propanesulfonic Acid [extracellular space] <-> 3-(n-Morpholino)Propanesulfonic Acid [periplasm] | several | - | - | -
MOPSabcpp: MOPS transport via ABC system, periplasmatic | ATP [cytosol] + H2O [cytosol] + 3-(n-Morpholino)Propanesulfonic Acid [periplasm] -> ADP [cytosol] + H+ [cytosol] + 3-(n-Morpholino)Propanesulfonic Acid [cytosol] + phosphate [cytosol] | several | - | - | -
MQN7tepp: Menaquinone 7 secretion, periplasmatic | Menaquinone 7 [cytosol] -> Menaquinone 7 [periplasm] | several | - | - | -
MQN7tex: Menaquinone 7 diffusion extracellular to periplasm | Menaquinone 7 [extracellular space] <-> Menaquinone 7 [periplasm] | several | - | - | -
MRPHN_3GLCtex: Morphine 3-Glucuronide diffusion extracellular to periplasm | Morphine 3-Glucuronide [extracellular space] <-> Morphine 3-Glucuronide [periplasm] | several | - | - | -
MRPHN_3GLCt2pp: Glucuronate transport in via proton symport Morphine 3-Glucuronide, periplasmatic | H+ [periplasm] + Morphine 3-Glucuronide [periplasm] -> H+ [cytosol] + Morphine 3-Glucuronide [cytosol] | several | - | - | -
MRPHN_6GLCtex: Morphine 6-Glucuronide diffusion extracellular to periplasm | Morphine 6-Glucuronide [extracellular space] <-> Morphine 6-Glucuronide [periplasm] | several | - | - | -
MRPHN_6GLCt2pp: Glucuronate transport in via proton symport Morphine 6-Glucuronide, periplasmatic | H+ [periplasm] + Morphine 6-Glucuronide [periplasm] -> H+ [cytosol] + Morphine 6-Glucuronide [cytosol] | several | - | - | -
MRPHNtepp: beta-glucuronidase reaction product export Morphine, periplasmatic | Morphine [cytosol] -> Morphine [periplasm] | several | - | - | -
MRPHNtex: Morphine diffusion extracellular to periplasm | Morphine [extracellular space] <-> Morphine [periplasm] | several | - | - | -
MSO3tex: methanesulfonate diffusion extracellular to periplasm | methanesulfonate [extracellular space] <-> methanesulfonate [periplasm] | several | - | - | -
MSO3abcpp: methanesulfonate transport via ABC system (periplasm), periplasmatic | ATP [cytosol] + H2O [cytosol] + methanesulfonate [periplasm] -> ADP [cytosol] + H+ [cytosol] + methanesulfonate [cytosol] + phosphate [cytosol] | several | - | - | -
MTHFTepp: Transport of Thf, Extracellular , periplasmatic | 5-Methyltetrahydrofolate [cytosol] -> 5-Methyltetrahydrofolate [periplasm] | several | - | - | -
MTZ_GLCtex: Metronidazole Beta-D-Glucuronide diffusion extracellular to periplasm | Metronidazole Beta-D-Glucuronide [extracellular space] <-> Metronidazole Beta-D-Glucuronide [periplasm] | several | - | - | -
MTZ_GLCt2pp: Glucuronate transport in via proton symport Metronidazole Beta-D-Glucuronide, periplasmatic | H+ [periplasm] + Metronidazole Beta-D-Glucuronide [periplasm] -> H+ [cytosol] + Metronidazole Beta-D-Glucuronide [cytosol] | several | - | - | -
MTZtepp: beta-glucuronidase reaction product export Metronidazole, periplasmatic | Metronidazole [cytosol] -> Metronidazole [periplasm] | several | - | - | -
MTZtex: Metronidazole diffusion extracellular to periplasm | Metronidazole [extracellular space] <-> Metronidazole [periplasm] | several | - | - | -
NA1tex: Sodium diffusion extracellular to periplasm | Sodium [extracellular space] <-> Sodium [periplasm] | several | - | - | -
NACt2rpp: Nicotinic acid transport by proton symport reversible, periplasmatic | H+ [cytosol] + Nicotinate [cytosol] <-> H+ [periplasm] + Nicotinate [periplasm] | several | - | - | -
NACtex: Nicotinate diffusion extracellular to periplasm | Nicotinate [extracellular space] <-> Nicotinate [periplasm] | several | - | - | -
NAt3_1pp: Sodium Proton Antiporter (H:Na Is 1:1), periplasmatic | H+ [periplasm] + Sodium [cytosol] <-> H+ [cytosol] + Sodium [periplasm] | several | - | - | -
NCAMt2rpp: Nicotinamide transport by proton symport reversible, periplasmatic | H+ [cytosol] + Nicotinamide [cytosol] <-> H+ [periplasm] + Nicotinamide [periplasm] | several | - | - | -
NCAMtex: Nicotinamide diffusion extracellular to periplasm | Nicotinamide [extracellular space] <-> Nicotinamide [periplasm] | several | - | - | -
NCHLPHNCLtex: Nitrosochloramphenicol diffusion extracellular to periplasm | Nitrosochloramphenicol [extracellular space] <-> Nitrosochloramphenicol [periplasm] | several | - | - | -
NH4tbpp: Transport of Ammonium ion, periplasmatic | Ammonium [periplasm] <-> Ammonium [cytosol] | several | - | - | -
NH4tex: Ammonium diffusion extracellular to periplasm | Ammonium [extracellular space] <-> Ammonium [periplasm] | several | - | - | -
NMNtex: NMN diffusion extracellular to periplasm | NMN [extracellular space] <-> NMN [periplasm] | several | - | - | -
NMNPpp: NMN permease, periplasmatic | NMN [periplasm] -> NMN [cytosol] | several | - | - | -
NO2tex: Nitrite diffusion extracellular to periplasm | Nitrite [extracellular space] <-> Nitrite [periplasm] | several | - | - | -
NO2t2pp: nitrite transport in via proton symport, irreversible, periplasmatic | H+ [periplasm] + Nitrite [periplasm] -> H+ [cytosol] + Nitrite [cytosol] | several | - | - | -
NO3t7pp: nitrate transport in via nitrite antiport, periplasmatic | Nitrite [cytosol] + Nitrate [periplasm] -> Nitrite [periplasm] + Nitrate [cytosol] | several | - | - | -
NO3tex: Nitrate diffusion extracellular to periplasm | Nitrate [extracellular space] <-> Nitrate [periplasm] | several | - | - | -
NO3abcpp: nitrate transport via ABC system, periplasmatic | ATP [cytosol] + H2O [cytosol] + Nitrate [periplasm] -> ADP [cytosol] + H+ [cytosol] + Nitrate [cytosol] + phosphate [cytosol] | several | 3.6.3.26 | - | -
NO3t2pp: nitrate transport in via proton symport, periplasmatic | H+ [periplasm] + Nitrate [periplasm] -> H+ [cytosol] + Nitrate [cytosol] | several | - | - | -
NSLDP_M5_GLCtex: Nisoldipine (M5) Glucuronide diffusion extracellular to periplasm | Nisoldipine (M5) Glucuronide [extracellular space] <-> Nisoldipine (M5) Glucuronide [periplasm] | several | - | - | -
NSLDP_M5_GLCt2pp: Glucuronate transport in via proton symport Nisoldipine (M5) Glucuronide, periplasmatic | H+ [periplasm] + Nisoldipine (M5) Glucuronide [periplasm] -> H+ [cytosol] + Nisoldipine (M5) Glucuronide [cytosol] | several | - | - | -
NSLDP_M5tepp: beta-glucuronidase reaction product export Nisoldipine (M5), periplasmatic | Nisoldipine (M5) [cytosol] -> Nisoldipine (M5) [periplasm] | several | - | - | -
NSLDP_M5tex: Nisoldipine (M5) diffusion extracellular to periplasm | Nisoldipine (M5) [extracellular space] <-> Nisoldipine (M5) [periplasm] | several | - | - | -
NVERP_GLCtex: Norverapamil Glucuronide diffusion extracellular to periplasm | Norverapamil Glucuronide [extracellular space] <-> Norverapamil Glucuronide [periplasm] | several | - | - | -
NVERP_GLCt2pp: Glucuronate transport in via proton symport Norverapamil Glucuronide, periplasmatic | H+ [periplasm] + Norverapamil Glucuronide [periplasm] -> H+ [cytosol] + Norverapamil Glucuronide [cytosol] | several | - | - | -
NVERPtex: Norverapamil diffusion extracellular to periplasm | Norverapamil [extracellular space] <-> Norverapamil [periplasm] | several | - | - | -
NZPtex: Nitrazepam, Benzalin, Neozepam diffusion extracellular to periplasm | Nitrazepam, Benzalin, Neozepam [extracellular space] <-> Nitrazepam, Benzalin, Neozepam [periplasm] | several | - | - | -
N_OH_PHTN_GLCtex: N-Hydroxylated Phenacetin Glucuronide diffusion extracellular to periplasm | N-Hydroxylated Phenacetin Glucuronide [extracellular space] <-> N-Hydroxylated Phenacetin Glucuronide [periplasm] | several | - | - | -
N_OH_PHTN_GLCt2pp: Glucuronate transport in via proton symport N-Hydroxylated Phenacetin Glucuronide, periplasmatic | N-Hydroxylated Phenacetin Glucuronide [periplasm] + H+ [periplasm] -> N-Hydroxylated Phenacetin Glucuronide [cytosol] + H+ [cytosol] | several | - | - | -
N_OH_PHTNtepp: beta-glucuronidase reaction product export N-Hydroxylated Phenacetin, periplasmatic | N-Hydroxylated Phenacetin [cytosol] -> N-Hydroxylated Phenacetin [periplasm] | several | - | - | -
N_OH_PHTNtex: N-Hydroxylated Phenacetin diffusion extracellular to periplasm | N-Hydroxylated Phenacetin [extracellular space] <-> N-Hydroxylated Phenacetin [periplasm] | several | - | - | -
O2t5ipp: O2 transport in via diffusion, periplasmatic | O2 [periplasm] -> O2 [cytosol] | several | - | - | -
O2tex: O2 diffusion extracellular to periplasm | O2 [extracellular space] <-> O2 [periplasm] | several | - | - | -
OCDCAtex: octadecanoate (n-C18:0) diffusion extracellular to periplasm | octadecanoate (n-C18:0) [extracellular space] <-> octadecanoate (n-C18:0) [periplasm] | several | - | - | -
OCDCAt2pp: Octadecanoate transport via proton symport, periplasmatic | H+ [periplasm] + octadecanoate (n-C18:0) [periplasm] -> H+ [cytosol] + octadecanoate (n-C18:0) [cytosol] | several | - | - | -
ODSM_EGLTMN_GLCtex: O-Desmethylepigalantamine Glucuronide diffusion extracellular to periplasm | O-Desmethylepigalantamine Glucuronide [extracellular space] <-> O-Desmethylepigalantamine Glucuronide [periplasm] | several | - | - | -
ODSM_EGLTMN_GLCt2pp: Glucuronate transport in via proton symport O-Desmethylepigalantamine Glucuronide, periplasmatic | H+ [periplasm] + O-Desmethylepigalantamine Glucuronide [periplasm] -> H+ [cytosol] + O-Desmethylepigalantamine Glucuronide [cytosol] | several | - | - | -
ODSM_EGLTMNtepp: beta-glucuronidase reaction product export O-Desmethylepigalantamine, periplasmatic | O-Desmethylepigalantamine [cytosol] -> O-Desmethylepigalantamine [periplasm] | several | - | - | -
ODSM_EGLTMNtex: O-Desmethylepigalantamine diffusion extracellular to periplasm | O-Desmethylepigalantamine [extracellular space] <-> O-Desmethylepigalantamine [periplasm] | several | - | - | -
ODSM_GLTMN_GLCtex: O-Desmethylgalantamine Glucuronide diffusion extracellular to periplasm | O-Desmethylgalantamine Glucuronide [extracellular space] <-> O-Desmethylgalantamine Glucuronide [periplasm] | several | - | - | -
ODSM_GLTMN_GLCt2pp: Glucuronate transport in via proton symport O-Desmethylgalantamine Glucuronide, periplasmatic | H+ [periplasm] + O-Desmethylgalantamine Glucuronide [periplasm] -> H+ [cytosol] + O-Desmethylgalantamine Glucuronide [cytosol] | several | - | - | -
ODSM_GLTMNtepp: beta-glucuronidase reaction product export O-Desmethylgalantamine, periplasmatic | O-Desmethylgalantamine [cytosol] -> O-Desmethylgalantamine [periplasm] | several | - | - | -
ODSM_GLTMNtex: O-Desmethylgalantamine diffusion extracellular to periplasm | O-Desmethylgalantamine [extracellular space] <-> O-Desmethylgalantamine [periplasm] | several | - | - | -
OH_ETR_GLCtex: Etravarine Monohydroxylated Glucuronide (M7) diffusion extracellular to periplasm | Etravarine Monohydroxylated Glucuronide (M7) [extracellular space] <-> Etravarine Monohydroxylated Glucuronide (M7) [periplasm] | several | - | - | -
OH_ETR_GLCt2pp: Glucuronate transport in via proton symport Etravarine Monohydroxylated Glucuronide (M7), periplasmatic | H+ [periplasm] + Etravarine Monohydroxylated Glucuronide (M7) [periplasm] -> H+ [cytosol] + Etravarine Monohydroxylated Glucuronide (M7) [cytosol] | several | - | - | -
OH_ETRtepp: beta-glucuronidase reaction product export Etravarine Monohydroxylated (M1  M2  M3), periplasmatic | Etravarine Monohydroxylated (M1, M2, M3) [cytosol] -> Etravarine Monohydroxylated (M1, M2, M3) [periplasm] | several | - | - | -
OH_ETRtex: Etravarine Monohydroxylated (M1, M2, M3) diffusion extracellular to periplasm | Etravarine Monohydroxylated (M1, M2, M3) [extracellular space] <-> Etravarine Monohydroxylated (M1, M2, M3) [periplasm] | several | - | - | -
OH_PBL_GLCtex: Phenobarbital O-Glucuronide diffusion extracellular to periplasm | Phenobarbital O-Glucuronide [extracellular space] <-> Phenobarbital O-Glucuronide [periplasm] | several | - | - | -
OH_PBL_GLCt2pp: Glucuronate transport in via proton symport Phenobarbital O-Glucuronide, periplasmatic | H+ [periplasm] + Phenobarbital O-Glucuronide [periplasm] -> H+ [cytosol] + Phenobarbital O-Glucuronide [cytosol] | several | - | - | -
OH_PBLtepp: beta-glucuronidase reaction product export P-Hydroxyphenobarbital, periplasmatic | P-Hydroxyphenobarbital [cytosol] -> P-Hydroxyphenobarbital [periplasm] | several | - | - | -
OH_PBLtex: P-Hydroxyphenobarbital diffusion extracellular to periplasm | P-Hydroxyphenobarbital [extracellular space] <-> P-Hydroxyphenobarbital [periplasm] | several | - | - | -
OXAtepp: Oxalate secretion by diffusion, periplasmatic | oxalate(2-) [cytosol] -> oxalate(2-) [periplasm] | several | - | - | -
OXAtex: oxalate(2-) diffusion extracellular to periplasm | oxalate(2-) [extracellular space] <-> oxalate(2-) [periplasm] | several | - | - | -
PACtex: phenylacetate diffusion extracellular to periplasm | phenylacetate [extracellular space] <-> phenylacetate [periplasm] | several | - | - | -
PACt2rpp: phenylacetate transport in via proton symporter, periplasmatic | H+ [periplasm] + phenylacetate [periplasm] <-> H+ [cytosol] + phenylacetate [cytosol] | several | - | - | -
PBtex: Lead diffusion extracellular to periplasm | Lead [extracellular space] <-> Lead [periplasm] | several | - | - | -
PBtpp: Lead (Pb+2) ABC transporter, periplasmatic | ATP [cytosol] + H2O [cytosol] + Lead [cytosol] -> ADP [cytosol] + H+ [cytosol] + Lead [periplasm] + phosphate [cytosol] | several | - | - | -
PCRESOLtex: p-Cresol diffusion extracellular to periplasm | p-Cresol [extracellular space] <-> p-Cresol [periplasm] | several | - | - | -
PCRESOLt2rpp: p-cresol transport via proton symport, periplasmatic | H+ [periplasm] + p-Cresol [periplasm] <-> H+ [cytosol] + p-Cresol [cytosol] | several | - | - | -
PHEMEtex: Protoheme diffusion extracellular to periplasm | Protoheme [extracellular space] <-> Protoheme [periplasm] | several | - | - | -
HEMEtipp: Heme transport via ABC system, periplasmatic | ATP [cytosol] + H2O [cytosol] + Protoheme [periplasm] -> ADP [cytosol] + H+ [cytosol] + Protoheme [cytosol] + phosphate [cytosol] | several | - | - | -
PHE_Ltex: L-phenylalanine diffusion extracellular to periplasm | L-phenylalanine [extracellular space] <-> L-phenylalanine [periplasm] | several | - | - | -
PHEt2pp: L-phenylalanine transport via proton symport, periplasmatic | H+ [periplasm] + L-phenylalanine [periplasm] -> H+ [cytosol] + L-phenylalanine [cytosol] | several | - | - | -
PHEtecpp: Transport of L-Phenylalanine  via Diffusion, periplasmatic | L-phenylalanine [periplasm] <-> L-phenylalanine [cytosol] | several | - | - | -
PHPPA_GLCtex: 3-(3-Hydroxyphenyl)Propionate Glucuronide diffusion extracellular to periplasm | 3-(3-Hydroxyphenyl)Propionate Glucuronide [extracellular space] <-> 3-(3-Hydroxyphenyl)Propionate Glucuronide [periplasm] | several | - | - | -
PHPPA_GLCt2pp: Glucuronate transport in via proton symport 3-(3-Hydroxyphenyl)Propionate Glucuronide, periplasmatic | H+ [periplasm] + 3-(3-Hydroxyphenyl)Propionate Glucuronide [periplasm] -> H+ [cytosol] + 3-(3-Hydroxyphenyl)Propionate Glucuronide [cytosol] | several | - | - | -
PHPPAtepp: beta-glucuronidase reaction product export 3-(3-hydroxyphenyl)propionate, periplasmatic | p-hydroxyphenylpropionic acid [cytosol] -> p-hydroxyphenylpropionic acid [periplasm] | several | - | - | -
PHPPAtex: p-hydroxyphenylpropionic acid diffusion extracellular to periplasm | p-hydroxyphenylpropionic acid [extracellular space] <-> p-hydroxyphenylpropionic acid [periplasm] | several | - | - | -
PHTN_GLCtex: Phenacetin Glucuronide diffusion extracellular to periplasm | Phenacetin Glucuronide [extracellular space] <-> Phenacetin Glucuronide [periplasm] | several | - | - | -
PHTN_GLCt2pp: Glucuronate transport in via proton symport Phenacetin Glucuronide, periplasmatic | H+ [periplasm] + Phenacetin Glucuronide [periplasm] -> H+ [cytosol] + Phenacetin Glucuronide [cytosol] | several | - | - | -
PIMEtex: Pimelate diffusion extracellular to periplasm | Pimelate [extracellular space] <-> Pimelate [periplasm] | several | - | - | -
PIMEtrpp: pimelate transport via diffusion, reversible, periplasmatic | Pimelate [periplasm] <-> Pimelate [cytosol] | several | - | - | -
PIabcpp: phosphate transport via ABC system, periplasmatic | ATP [cytosol] + H2O [cytosol] + phosphate [periplasm] -> ADP [cytosol] + H+ [cytosol] + 2 phosphate [cytosol] | several | - | - | -
PIt6bipp: PIt6b irreversible, periplasmatic | H+ [periplasm] + phosphate [periplasm] -> H+ [cytosol] + phosphate [cytosol] | several | - | - | -
PIt7irpp: PIt7ir, periplasmatic | 3 Sodium [periplasm] + phosphate [periplasm] -> 3 Sodium [cytosol] + phosphate [cytosol] | several | - | - | -
PItex: hydrogenphosphate diffusion extracellular to periplasm | phosphate [extracellular space] <-> phosphate [periplasm] | several | - | - | -
PNTO_Rtex: (R)-Pantothenate diffusion extracellular to periplasm | (R)-Pantothenate [extracellular space] <-> (R)-Pantothenate [periplasm] | several | - | - | -
PNTOt4pp: Pantothenate sodium symporter, periplasmatic | Sodium [periplasm] + (R)-Pantothenate [periplasm] -> Sodium [cytosol] + (R)-Pantothenate [cytosol] | several | - | - | -
PPAt2rpp: Propionate transport via proton symport reversible, periplasmatic | H+ [cytosol] + Propionate [cytosol] <-> H+ [periplasm] + Propionate [periplasm] | several | - | - | -
PPAtex: propionate diffusion extracellular to periplasm | Propionate [extracellular space] <-> Propionate [periplasm] | several | - | - | -
PPItepp: Diphosphate exporter, periplasmatic | Diphosphate [cytosol] -> Diphosphate [periplasm] | several | - | - | -
PPItex: Diphosphate diffusion extracellular to periplasm | Diphosphate [extracellular space] <-> Diphosphate [periplasm] | several | - | - | -
PPPNtex: Phenylpropanoate diffusion extracellular to periplasm | Phenylpropanoate [extracellular space] <-> Phenylpropanoate [periplasm] | several | - | - | -
PPPNt2rpp: 3-phenylpropionate transport via proton symport, reversible, periplasmatic | H+ [periplasm] + Phenylpropanoate [periplasm] <-> H+ [cytosol] + Phenylpropanoate [cytosol] | several | - | - | -
PROB_GLCtex: Probenecid Acyl Beta-D-Glucuronide diffusion extracellular to periplasm | Probenecid Acyl Beta-D-Glucuronide [extracellular space] <-> Probenecid Acyl Beta-D-Glucuronide [periplasm] | several | - | - | -
PROB_GLCt2pp: Glucuronate transport in via proton symport Probenecid Acyl Beta-D-Glucuronide, periplasmatic | H+ [periplasm] + Probenecid Acyl Beta-D-Glucuronide [periplasm] -> H+ [cytosol] + Probenecid Acyl Beta-D-Glucuronide [cytosol] | several | - | - | -
PROBtepp: beta-glucuronidase reaction product export Probenecid, periplasmatic | Probenecid [cytosol] -> Probenecid [periplasm] | several | - | - | -
PROBtex: Probenecid diffusion extracellular to periplasm | Probenecid [extracellular space] <-> Probenecid [periplasm] | several | - | - | -
PRONT_GLCtex: Prontosil Glucuronide diffusion extracellular to periplasm | Prontosil Glucuronide [extracellular space] <-> Prontosil Glucuronide [periplasm] | several | - | - | -
PRONT_GLCt2pp: Glucuronate transport in via proton symport Prontosil Glucuronide, periplasmatic | H+ [periplasm] + Prontosil Glucuronide [periplasm] -> H+ [cytosol] + Prontosil Glucuronide [cytosol] | several | - | - | -
PRONTtepp: beta-glucuronidase reaction product export Prontosil, periplasmatic | Prontosil [cytosol] -> Prontosil [periplasm] | several | - | - | -
PRONTtex: Prontosil diffusion extracellular to periplasm | Prontosil [extracellular space] <-> Prontosil [periplasm] | several | - | - | -
PROPL_GLCtex: Propranolol Glucuronide diffusion extracellular to periplasm | Propranolol Glucuronide [extracellular space] <-> Propranolol Glucuronide [periplasm] | several | - | - | -
PROPL_GLCt2pp: Glucuronate transport in via proton symport Propranolol Glucuronide, periplasmatic | H+ [periplasm] + Propranolol Glucuronide [periplasm] -> H+ [cytosol] + Propranolol Glucuronide [cytosol] | several | - | - | -
PROPLtepp: beta-glucuronidase reaction product export Propranolol, periplasmatic | Propranolol [cytosol] -> Propranolol [periplasm] | several | - | - | -
PROPLtex: Propranolol diffusion extracellular to periplasm | Propranolol [extracellular space] <-> Propranolol [periplasm] | several | - | - | -
PRO_Ltex: L-proline diffusion extracellular to periplasm | L-proline [extracellular space] <-> L-proline [periplasm] | several | - | - | -
PROPAT4tepp: Transport of Proline via Pat4, periplasmatic | L-proline [periplasm] <-> L-proline [cytosol] | several | - | - | -
PROabcpp: L-proline transport via ABC system, periplasmatic | ATP [cytosol] + H2O [cytosol] + L-proline [periplasm] -> ADP [cytosol] + H+ [cytosol] + phosphate [cytosol] + L-proline [cytosol] | several | - | - | -
PROt2pp: L proline transport in via proton symport, periplasmatic | H+ [periplasm] + L-proline [periplasm] -> H+ [cytosol] + L-proline [cytosol] | several | - | - | -
PROt4pp: Na+/Proline-L Symporter, periplasmatic | Sodium [periplasm] + L-proline [periplasm] -> Sodium [cytosol] + L-proline [cytosol] | several | - | - | -
PRX_MII_GLCtex: Paroxetine Mii Glucuronide diffusion extracellular to periplasm | Paroxetine Mii Glucuronide [extracellular space] <-> Paroxetine Mii Glucuronide [periplasm] | several | - | - | -
PRX_MII_GLCt2pp: Glucuronate transport in via proton symport Paroxetine Mii Glucuronide, periplasmatic | H+ [periplasm] + Paroxetine Mii Glucuronide [periplasm] -> H+ [cytosol] + Paroxetine Mii Glucuronide [cytosol] | several | - | - | -
PRX_MIItepp: beta-glucuronidase reaction product export Paroxetine Mii, periplasmatic | Paroxetine Mii [cytosol] -> Paroxetine Mii [periplasm] | several | - | - | -
PRX_MIItex: Paroxetine Mii diffusion extracellular to periplasm | Paroxetine Mii [extracellular space] <-> Paroxetine Mii [periplasm] | several | - | - | -
PRX_MI_GLCtex: Paroxetine Mi Glucuronide diffusion extracellular to periplasm | Paroxetine Mi Glucuronide [extracellular space] <-> Paroxetine Mi Glucuronide [periplasm] | several | - | - | -
PRX_MI_GLCt2pp: Glucuronate transport in via proton symport Paroxetine Mi Glucuronide, periplasmatic | H+ [periplasm] + Paroxetine Mi Glucuronide [periplasm] -> H+ [cytosol] + Paroxetine Mi Glucuronide [cytosol] | several | - | - | -
PRX_MItepp: beta-glucuronidase reaction product export Paroxetine Mi, periplasmatic | Paroxetine Mi [cytosol] -> Paroxetine Mi [periplasm] | several | - | - | -
PRX_MItex: Paroxetine Mi diffusion extracellular to periplasm | Paroxetine Mi [extracellular space] <-> Paroxetine Mi [periplasm] | several | - | - | -
PTVSTGLUCtex: pitavastatin-glucuronide diffusion extracellular to periplasm | pitavastatin-glucuronide [extracellular space] <-> pitavastatin-glucuronide [periplasm] | several | - | - | -
PTVSTGLUCt2pp: Glucuronate transport in via proton symport pitavastatin-glucuronide, periplasmatic | H+ [periplasm] + pitavastatin-glucuronide [periplasm] -> H+ [cytosol] + pitavastatin-glucuronide [cytosol] | several | - | - | -
PTVSTtepp: beta-glucuronidase reaction product export pitavastatin, periplasmatic | pitavastatin [cytosol] -> pitavastatin [periplasm] | several | - | - | -
PTVSTtex: pitavastatin diffusion extracellular to periplasm | pitavastatin [extracellular space] <-> pitavastatin [periplasm] | several | - | - | -
PVSGLUCtex: pravastatin glucuronide diffusion extracellular to periplasm | pravastatin glucuronide [extracellular space] <-> pravastatin glucuronide [periplasm] | several | - | - | -
PVSGLUCt2pp: Glucuronate transport in via proton symport pravastatin glucuronide, periplasmatic | H+ [periplasm] + pravastatin glucuronide [periplasm] -> H+ [cytosol] + pravastatin glucuronide [cytosol] | several | - | - | -
PVStepp: beta-glucuronidase reaction product export pravastatin, periplasmatic | pravastatin [cytosol] -> pravastatin [periplasm] | several | - | - | -
PVStex: pravastatin diffusion extracellular to periplasm | pravastatin [extracellular space] <-> pravastatin [periplasm] | several | - | - | -
PYDAMtex: Pyridoxamine diffusion extracellular to periplasm | Pyridoxamine [extracellular space] <-> Pyridoxamine [periplasm] | several | - | - | -
PYDAMabcpp: Pyridoxamine transport via ECF transporter, periplasmatic | ATP [cytosol] + H2O [cytosol] + Pyridoxamine [periplasm] -> ADP [cytosol] + H+ [cytosol] + phosphate [cytosol] + Pyridoxamine [cytosol] | several | - | - | -
PYDXNtex: Pyridoxine diffusion extracellular to periplasm | Pyridoxine [extracellular space] <-> Pyridoxine [periplasm] | several | - | - | -
PYDXNabcpp: Pyridoxine transport via ECF transporter, periplasmatic | ATP [cytosol] + H2O [cytosol] + Pyridoxine [periplasm] -> ADP [cytosol] + H+ [cytosol] + phosphate [cytosol] + Pyridoxine [cytosol] | several | - | - | -
PYDXtex: Pyridoxal diffusion extracellular to periplasm | Pyridoxal [extracellular space] <-> Pyridoxal [periplasm] | several | - | - | -
PYDXabcpp: Pyridoxal transport via ECF transporter, periplasmatic | ATP [cytosol] + H2O [cytosol] + Pyridoxal [periplasm] -> ADP [cytosol] + H+ [cytosol] + phosphate [cytosol] + Pyridoxal [cytosol] | several | - | - | -
R406_GLCtex: Lactam N-Glucuronide Of R406 diffusion extracellular to periplasm | Lactam N-Glucuronide Of R406 [extracellular space] <-> Lactam N-Glucuronide Of R406 [periplasm] | several | - | - | -
R406_GLCt2pp: Glucuronate transport in via proton symport Lactam N-Glucuronide Of R406, periplasmatic | H+ [periplasm] + Lactam N-Glucuronide Of R406 [periplasm] -> H+ [cytosol] + Lactam N-Glucuronide Of R406 [cytosol] | several | - | - | -
R406tepp: beta-glucuronidase reaction product export R406, periplasmatic | R406 [cytosol] -> R406 [periplasm] | several | - | - | -
R406tex: R406 diffusion extracellular to periplasm | R406 [extracellular space] <-> R406 [periplasm] | several | - | - | -
R529_GLCtex: Glucuronide R529 diffusion extracellular to periplasm | Glucuronide R529 [extracellular space] <-> Glucuronide R529 [periplasm] | several | - | - | -
R529_GLCt2pp: Glucuronate transport in via proton symport Glucuronide R529, periplasmatic | H+ [periplasm] + Glucuronide R529 [periplasm] -> H+ [cytosol] + Glucuronide R529 [cytosol] | several | - | - | -
R529tepp: beta-glucuronidase reaction product export R529, periplasmatic | R529 [cytosol] -> R529 [periplasm] | several | - | - | -
R529tex: R529 diffusion extracellular to periplasm | R529 [extracellular space] <-> R529 [periplasm] | several | - | - | -
R788tex: R788 (Fostamatinib) diffusion extracellular to periplasm | R788 (Fostamatinib) [extracellular space] <-> R788 (Fostamatinib) [periplasm] | several | - | - | -
REGFNB_GLCtex: regorafenib-N-?î?Ö-glucuronide diffusion extracellular to periplasm | regorafenib-N-ß-glucuronide [extracellular space] <-> regorafenib-N-ß-glucuronide [periplasm] | several | - | - | -
REGFNB_GLCt2pp: Glucuronate transport in via proton symport regorafenib-glucuronide, periplasmatic | H+ [periplasm] + regorafenib-N-ß-glucuronide [periplasm] -> H+ [cytosol] + regorafenib-N-ß-glucuronide [cytosol] | several | - | - | -
REGFNBtepp: beta-glucuronidase reaction product export regorafenib, periplasmatic | Regorafenib [cytosol] -> Regorafenib [periplasm] | several | - | - | -
REGFNBtex: Regorafenib diffusion extracellular to periplasm | Regorafenib [extracellular space] <-> Regorafenib [periplasm] | several | - | - | -
REP_GLCtex: Repaglinide Acyl-Beta-D-Glucuronide diffusion extracellular to periplasm | Repaglinide Acyl-Beta-D-Glucuronide [extracellular space] <-> Repaglinide Acyl-Beta-D-Glucuronide [periplasm] | several | - | - | -
REP_GLCt2pp: Glucuronate transport in via proton symport Repaglinide Acyl-Beta-D-Glucuronide, periplasmatic | H+ [periplasm] + Repaglinide Acyl-Beta-D-Glucuronide [periplasm] -> H+ [cytosol] + Repaglinide Acyl-Beta-D-Glucuronide [cytosol] | several | - | - | -
REPtepp: beta-glucuronidase reaction product export Repaglinide, periplasmatic | Repaglinide [cytosol] -> Repaglinide [periplasm] | several | - | - | -
REPtex: Repaglinide diffusion extracellular to periplasm | Repaglinide [extracellular space] <-> Repaglinide [periplasm] | several | - | - | -
RIBFLVtex: Riboflavin diffusion extracellular to periplasm | Riboflavin [extracellular space] <-> Riboflavin [periplasm] | several | - | - | -
RIBFLVt2rpp: riboflavin transport in via proton symport reversible, periplasmatic | H+ [periplasm] + Riboflavin [periplasm] <-> H+ [cytosol] + Riboflavin [cytosol] | several | - | - | -
RIB_Dtex: D-ribose diffusion extracellular to periplasm | D-ribose [extracellular space] <-> D-ribose [periplasm] | several | - | - | -
RIBabcpp: D-ribose transport via ABC system, periplasmatic | ATP [cytosol] + H2O [cytosol] + D-ribose [periplasm] -> ADP [cytosol] + H+ [cytosol] + phosphate [cytosol] + D-ribose [cytosol] | several | 3.6.3.17 | - | -
RIBABCtepp: D-ribose transport out via ABC system, periplasmatic | ATP [cytosol] + H2O [cytosol] + D-ribose [cytosol] -> ADP [cytosol] + H+ [cytosol] + phosphate [cytosol] + D-ribose [periplasm] | several | - | - | -
RPN_104557_CB_GLCtex: SKF 104557 Carbamyl Glucuronide diffusion extracellular to periplasm | SKF 104557 Carbamyl Glucuronide [extracellular space] <-> SKF 104557 Carbamyl Glucuronide [periplasm] | several | - | - | -
RPN_104557_CB_GLCt2pp: Glucuronate transport in via proton symport SKF 104557 Carbamyl Glucuronide, periplasmatic | H+ [periplasm] + SKF 104557 Carbamyl Glucuronide [periplasm] -> H+ [cytosol] + SKF 104557 Carbamyl Glucuronide [cytosol] | several | - | - | -
RPN_104557tepp: beta-glucuronidase reaction product export SKF 104557  (N-Despropyl Ropinirole), periplasmatic | SKF 104557 (N-Despropyl Ropinirole) [cytosol] -> SKF 104557 (N-Despropyl Ropinirole) [periplasm] | several | - | - | -
RPN_104557tex: SKF 104557  (N-Despropyl Ropinirole) diffusion extracellular to periplasm | SKF 104557 (N-Despropyl Ropinirole) [extracellular space] <-> SKF 104557 (N-Despropyl Ropinirole) [periplasm] | several | - | - | -
RPN_96990_GLCtex: SKF 96990 Glucuronide diffusion extracellular to periplasm | SKF 96990 Glucuronide [extracellular space] <-> SKF 96990 Glucuronide [periplasm] | several | - | - | -
RPN_96990_GLCt2pp: Glucuronate transport in via proton symport SKF 96990 Glucuronide, periplasmatic | H+ [periplasm] + SKF 96990 Glucuronide [periplasm] -> H+ [cytosol] + SKF 96990 Glucuronide [cytosol] | several | - | - | -
RPN_96990tepp: beta-glucuronidase reaction product export SKF 96990, periplasmatic | SKF 96990 [cytosol] -> SKF 96990 [periplasm] | several | - | - | -
RPN_96990tex: SKF 96990 diffusion extracellular to periplasm | SKF 96990 [extracellular space] <-> SKF 96990 [periplasm] | several | - | - | -
RPN_OH_GLCtex: SKF 89124 Glucuronide diffusion extracellular to periplasm | SKF 89124 Glucuronide [extracellular space] <-> SKF 89124 Glucuronide [periplasm] | several | - | - | -
RPN_OH_GLCt2pp: Glucuronate transport in via proton symport SKF 89124 Glucuronide, periplasmatic | H+ [periplasm] + SKF 89124 Glucuronide [periplasm] -> H+ [cytosol] + SKF 89124 Glucuronide [cytosol] | several | - | - | -
RPN_OHtepp: beta-glucuronidase reaction product export Hydroxy Ropinirole, periplasmatic | Hydroxy Ropinirole [cytosol] -> Hydroxy Ropinirole [periplasm] | several | - | - | -
RPN_OHtex: Hydroxy Ropinirole diffusion extracellular to periplasm | Hydroxy Ropinirole [extracellular space] <-> Hydroxy Ropinirole [periplasm] | several | - | - | -
RSVGLUCtex: rosuvastatin-glucuronide diffusion extracellular to periplasm | rosuvastatin-glucuronide [extracellular space] <-> rosuvastatin-glucuronide [periplasm] | several | - | - | -
RSVGLUCt2pp: Glucuronate transport in via proton symport rosuvastatin-glucuronide, periplasmatic | H+ [periplasm] + rosuvastatin-glucuronide [periplasm] -> H+ [cytosol] + rosuvastatin-glucuronide [cytosol] | several | - | - | -
RSVtepp: beta-glucuronidase reaction product export rosuvastatin, periplasmatic | rosuvastatin [cytosol] -> rosuvastatin [periplasm] | several | - | - | -
RSVtex: rosuvastatin diffusion extracellular to periplasm | rosuvastatin [extracellular space] <-> rosuvastatin [periplasm] | several | - | - | -
R_6OH_WARF_GLCtex: R-6-Hydroxywarfarin Glucuronate diffusion extracellular to periplasm | R-6-Hydroxywarfarin Glucuronate [extracellular space] <-> R-6-Hydroxywarfarin Glucuronate [periplasm] | several | - | - | -
R_6OH_WARF_GLCt2pp: Glucuronate transport in via proton symport R-6-Hydroxywarfarin Glucuronate, periplasmatic | R-6-Hydroxywarfarin Glucuronate [periplasm] + H+ [periplasm] -> R-6-Hydroxywarfarin Glucuronate [cytosol] + H+ [cytosol] | several | - | - | -
R_6OH_WARFtepp: beta-glucuronidase reaction product export R-6-Hydroxywarfarin, periplasmatic | R-6-Hydroxywarfarin [cytosol] -> R-6-Hydroxywarfarin [periplasm] | several | - | - | -
R_6OH_WARFtex: R-6-Hydroxywarfarin diffusion extracellular to periplasm | R-6-Hydroxywarfarin [extracellular space] <-> R-6-Hydroxywarfarin [periplasm] | several | - | - | -
R_7OH_WARF_GLCtex: R-7-Hydroxy Warfarin Glucuronate diffusion extracellular to periplasm | R-7-Hydroxy Warfarin Glucuronate [extracellular space] <-> R-7-Hydroxy Warfarin Glucuronate [periplasm] | several | - | - | -
R_7OH_WARF_GLCt2pp: Glucuronate transport in via proton symport R-7-Hydroxy Warfarin Glucuronate, periplasmatic | R-7-Hydroxy Warfarin Glucuronate [periplasm] + H+ [periplasm] -> R-7-Hydroxy Warfarin Glucuronate [cytosol] + H+ [cytosol] | several | - | - | -
R_7OH_WARFtepp: beta-glucuronidase reaction product export R-7-Hydroxywarfarin, periplasmatic | R-7-Hydroxywarfarin [cytosol] -> R-7-Hydroxywarfarin [periplasm] | several | - | - | -
R_7OH_WARFtex: R-7-Hydroxywarfarin diffusion extracellular to periplasm | R-7-Hydroxywarfarin [extracellular space] <-> R-7-Hydroxywarfarin [periplasm] | several | - | - | -
R_8OH_WARF_GLCtex: R-8-Hydroxywarfarin Glucuronate diffusion extracellular to periplasm | R-8-Hydroxywarfarin Glucuronate [extracellular space] <-> R-8-Hydroxywarfarin Glucuronate [periplasm] | several | - | - | -
R_8OH_WARF_GLCt2pp: Glucuronate transport in via proton symport R-8-Hydroxywarfarin Glucuronate, periplasmatic | R-8-Hydroxywarfarin Glucuronate [periplasm] + H+ [periplasm] -> R-8-Hydroxywarfarin Glucuronate [cytosol] + H+ [cytosol] | several | - | - | -
R_8OH_WARFtepp: beta-glucuronidase reaction product export R-8-Hydroxywarfarin, periplasmatic | R-8-Hydroxywarfarin [cytosol] -> R-8-Hydroxywarfarin [periplasm] | several | - | - | -
R_8OH_WARFtex: R-8-Hydroxywarfarin diffusion extracellular to periplasm | R-8-Hydroxywarfarin [extracellular space] <-> R-8-Hydroxywarfarin [periplasm] | several | - | - | -
SALCNtex: Salicin diffusion extracellular to periplasm | Salicin [extracellular space] <-> Salicin [periplasm] | several | - | - | -
SALCptspp: salicin transport via PEP:Pyr PTS, periplasmatic | Phosphoenolpyruvate [cytosol] + Salicin [periplasm] -> Pyruvate [cytosol] + Salicin 6-phosphate [cytosol] | several | - | - | -
SBT_Dtex: D-glucitol diffusion extracellular to periplasm | D-glucitol [extracellular space] <-> D-glucitol [periplasm] | several | - | - | -
SBTptspp: D sorbitol transport via PEPPyr PTS, periplasmatic | Phosphoenolpyruvate [cytosol] + D-glucitol [periplasm] -> Pyruvate [cytosol] + D-Sorbitol 6-phosphate [cytosol] | several | - | - | -
SB_611855tepp: beta-glucuronidase reaction product export Sb-611855 (Intermediate Of M3), periplasmatic | Sb-611855 (Intermediate Of M3) [cytosol] -> Sb-611855 (Intermediate Of M3) [periplasm] | several | - | - | -
SB_611855tex: Sb-611855 (Intermediate Of M3) diffusion extracellular to periplasm | Sb-611855 (Intermediate Of M3) [extracellular space] <-> Sb-611855 (Intermediate Of M3) [periplasm] | several | - | - | -
SB_Ytepp: beta-glucuronidase reaction product export Sb_Y (Intermediate Of M4), periplasmatic | Sb_Y (Intermediate Of M4) [cytosol] -> Sb_Y (Intermediate Of M4) [periplasm] | several | - | - | -
SB_Ytex: Sb_Y (Intermediate Of M4) diffusion extracellular to periplasm | Sb_Y (Intermediate Of M4) [extracellular space] <-> Sb_Y (Intermediate Of M4) [periplasm] | several | - | - | -
SCH_488128tex: SCH 488128 diffusion extracellular to periplasm | SCH 488128 [extracellular space] <-> SCH 488128 [periplasm] | several | - | - | -
SCH_488128t2pp: Glucuronate transport in via proton symport SCH 488128, periplasmatic | H+ [periplasm] + SCH 488128 [periplasm] -> H+ [cytosol] + SCH 488128 [cytosol] | several | - | - | -
SCH_57871_GLCtex: SCH 57871 Glucuronide diffusion extracellular to periplasm | SCH 57871 Glucuronide [extracellular space] <-> SCH 57871 Glucuronide [periplasm] | several | - | - | -